Glutathione metabolism in Lactiplantibacillus plantarum
Subsystem of Lactobacillus plantarum strain 80 (Tjmoutinho/Lactobacillus), a genome-scale metabolic model of Lactiplantibacillus plantarum. It holds 4 reactions and 4 genes.
The model file names no subsystems; reactions are grouped by the subsystem or pathway that their identifiers have in BiGG, VMH, KEGG or MetaCyc, so a group may be only a fragment of its pathway.

1. L-cysteinylglycine dipeptidase, EC 3.4.11.1, 3.4.11.2, 3.4.11.23
   H2O + Cys-Gly <=> Glycine + L-Cysteine  (cytosol)
   Genes: 1590_._157_._peg_._2982 or 1590_._157_._peg_._1421

2. glutathione gamma-glutamylaminopeptidase, EC 2.3.2.2, 3.4.19.13
   L-Glutamate + Cys-Gly => H2O + GSH  (cytosol)

3. Glutathione:hydrogen-peroxide oxidoreductase, EC 1.11.1.9
   H2O2 + 2 GSH => 2 H2O + Oxidized glutathione  (cytosol)
   Genes: 1590_._157_._peg_._1969 or 1590_._157_._peg_._1969

4. Thiosulfate:thiol sulfurtransferase, EC 2.8.1.3
   2 GSH + H2S2O3 <=> H+ + Sulfite + Oxidized glutathione + H2S  (cytosol)
   Genes: 1590_._157_._peg_._1008